Organism: Barnesiella intestinihominis YIT 11860
Category: Metabolite Pathway / Metabolic
Propagated by homology from SMP0001771

Description
Phospholipids are membrane components in E. coli. The major phospholipids of E. coli are phosphatidylethanolamine, phosphatidylglycerol, and cardiolipin. All phospholipids contain sn-glycerol-3-phosphate esterified with fatty acids at the sn-1 and sn-2 positions. The reaction starts from a glycerone phosphate (dihydroxyacetone phosphate) produced in glycolysis. The glycerone phosphate is transformed into an sn-glycerol 3-phosphate (glycerol 3 phosphate) by NADPH-driven glycerol-3-phosphate dehydrogenase. sn-Glycerol 3-phosphate is transformed to a 1-acyl-sn-glycerol 3-phosphate (lysophosphatidic acid). This can be achieved by an sn-glycerol-3-phosphate acyltransferase that interacts either with a long-chain acyl-CoA or with an acyl-[acp]. The 1-acyl-sn-glycerol 3-phosphate is transformed into a 1,2-diacyl-sn-glycerol 3-phosphate (phosphatidic acid) through a 1-acylglycerol-3-phosphate O-acyltransferase. This compound is then converted into a CPD-diacylglycerol through a CTP phosphatidate cytididyltransferase. CPD-diacylglycerol can be transformed either into an L-1-phosphatidylserine or an L-1-phosphatidylglycerol-phosphate through a phosphatidylserine synthase or a phosphatidylglycerophosphate synthase, respectively. The L-1-phosphatidylserine transforms into L-1-phosphatidylethanolamine through a phosphatidylserine decarboxylase. On the other hand, L-1-phosphatidylglycerol-phosphate gets transformed into an L-1-phosphatidyl-glycerol through a phosphatidylglycerophosphatase. These 2 products combine to produce a cardiolipin and an ethanolamine. The L-1 phosphatidyl-glycerol can also interact with cardiolipin synthase resulting in a glycerol and a cardiolipin.

Pathway: Phospholipid Biosynthesis CL(10:0/18:1(9Z)/10:0/18:1(9Z)) (SMP0559335)